One subsystem of iSR432 (desmondlun/MOST), a genome-scale metabolic model of an organism or community that the file does not name: 3 reactions.

1. glutamatedehydrogenase(NADP), EC 1.4.1.4
   glu-L + H2O + NADP+ <-> 2-Oxoglutarate + H+ + NADPH + Ammonium  (cytosol)

2. glutamatesynthase(NADPH), EC 1.4.1.13
   2-Oxoglutarate + gln-L + H+ + NADPH -> 2 glu-L + NADP+  (cytosol)

3. glutaminesynthetase, EC 6.3.1.2
   ATP C10H12N5O13P3 + glu-L + Ammonium -> ADP C10H12N5O10P2 + gln-L + H+ + Phosphate  (cytosol)

Subsystem: glutamate metabolism